One subsystem of Path2Models BMID000000142212, a genome-scale metabolic model of Staphylococcus aureus subsp. aureus 11819-97: 3 reactions and 3 genes.
The model assigns no subsystems; reactions are grouped by the KEGG pathway of their KEGG reaction, so a group may be only a fragment of its pathway. Arrows are two-way because the pipeline did not curate directions.

- H(+) + beta-D-glucose 6-phosphate(2-) + ADP ⇌ ATP + D-glucopyranose in the intracellular. ATP:D-glucose 6-phosphotransferase (EC 2.7.1.1, 2.7.1.2), encoded by MS7_1564.
- H2O + 1D-myo-inositol 3-phosphate(2-) ⇌ myo-inositol + phosphate in the intracellular. 1D-myo-Inositol 3-phosphate phosphohydrolase (EC 3.1.3.25), encoded by MS7_1064.
- beta-D-glucose 6-phosphate(2-) ⇌ alpha-D-glucose 1-phosphate(2-) in the intracellular. alpha-D-Glucose 1-phosphate 1,6-phosphomutase (EC 5.4.2.2, 5.4.2.5), encoded by MS7_2497.

Subsystem: Streptomycin biosynthesis